Valine, leucine and isoleucine metabolism in Saccharomyces cerevisiae S288C
Subsystem of Model Exported from COBRA Toolbox (hongzhonglu/yeast_GEM_multi_omics_analysis), a genome-scale metabolic model of Saccharomyces cerevisiae S288C. It holds 18 reactions and 10 genes.

reaction | equation | compartment | EC | gene rule | PMID
2-aceto-2-hydroxybutanoate synthase | 2-oxobutanoate + H+ + pyruvate -> (S)-2-acetyl-2-hydroxybutanoate + CO2 | cytoplasm | - | (ILV6 [YCL009C] and ILV2 [YMR108W]) or ILV2 [YMR108W] | -
ketol-acid reductoisomerase (2-aceto-2-hydroxybutanoate) | (S)-2-acetyl-2-hydroxybutanoate + H+ + NADPH -> (2R,3R)-2,3-dihydroxy-3-methylpentanoate + NADP(+) | cytoplasm | - | ILV5 [YLR355C] | -
dihydroxy-acid dehydratase (2,3-dihydroxy-3-methylpentanoate) | (2R,3R)-2,3-dihydroxy-3-methylpentanoate -> (S)-3-methyl-2-oxopentanoate + H2O | cytoplasm | - | ILV3 [YJR016C] | -
2-oxo-4-methyl-3-carboxypentanoate decarboxylation | (2S)-2-isopropyl-3-oxosuccinate + H+ -> 4-methyl-2-oxopentanoate + CO2 | cytoplasm | - | - | -
3-isopropylmalate dehydratase | (2R,3S)-3-isopropylmalate <-> 2-isopropylmaleic acid + H2O | cytoplasm | - | LEU1 [YGL009C] | -
2-isopropylmalate hydratase | 2-isopropylmaleic acid + H2O <-> 2-isopropylmalate | cytoplasm | - | LEU1 [YGL009C] | -
3-isopropylmalate dehydrogenase | (2R,3S)-3-isopropylmalate + NAD -> (2S)-2-isopropyl-3-oxosuccinate + H+ + NADH | cytoplasm | - | LEU2 [YCL018W] | -
2-oxo-4-methyl-3-carboxypentanoate decarboxylation | (2S)-2-isopropyl-3-oxosuccinate + H+ -> 4-methyl-2-oxopentanoate + CO2 | cytoplasm | - | - | -
leucine transaminase | 2-oxoglutarate + L-leucine <-> 4-methyl-2-oxopentanoate + L-glutamate | cytoplasm | - | BAT2 [YJR148W] | -
isoleucine transaminase | 2-oxoglutarate + L-isoleucine <-> (S)-3-methyl-2-oxopentanoate + L-glutamate | cytoplasm | - | BAT2 [YJR148W] | -
valine transaminase | 2-oxoglutarate + L-valine <-> 3-methyl-2-oxobutanoate + L-glutamate | cytoplasm | - | BAT2 [YJR148W] | -
2-isopropylmalate synthase | 3-methyl-2-oxobutanoate + acetyl-CoA + H2O -> 2-isopropylmalate + CoA + H+ | cytoplasm | - | LEU4 [YNL104C] or LEU9 [YOR108W] | -
acetolactate synthase | H+ + 2 pyruvate -> 2-acetyllactic acid + CO2 | cytoplasm | - | (ILV6 [YCL009C] and ILV2 [YMR108W]) or ILV2 [YMR108W] | -
acetohydroxy acid isomeroreductase | 2-acetyllactic acid + H+ + NADPH -> (R)-2,3-dihydroxy-3-methylbutanoate + NADP(+) | cytoplasm | - | ILV5 [YLR355C] | -
dihydroxy-acid dehydratase (2,3-dihydroxy-3-methylbutanoate) | (R)-2,3-dihydroxy-3-methylbutanoate -> 3-methyl-2-oxobutanoate + H2O | cytoplasm | - | ILV3 [YJR016C] | -
2-isopropylmalate synthase | 3-methyl-2-oxobutanoate + acetyl-CoA + H2O -> 2-isopropylmalate + CoA + H+ | cytoplasm | - | LEU4 [YNL104C] | -
valine transaminase, mitochondiral | 2-oxoglutarate + L-valine <-> 3-methyl-2-oxobutanoate + L-glutamate | cytoplasm | - | BAT1 [YHR208W] | -
(2R,3S)-3-methylmalate:NAD+ oxidoreductase | NAD + (2R,3S)-3-methylmalate -> 2-oxobutanoate + CO2 + NADH | cytoplasm | - | - | -